SRR9205690.asm1 (Gibbons-Lab/2021_microbiome_course_data): Glycine and Serine Metabolism
Organism: an organism or community that the file does not name
14 reactions and 15 genes.
The model file names no subsystems; reactions are grouped by the subsystem or pathway that their identifiers have in BiGG, VMH, KEGG or MetaCyc, so a group may be only a fragment of its pathway.

1. 4-hydroxy-L-threonine aldolase
   4-Hydroxy-L-threonine ⇌ Glycolaldehyde + Glycine  (cytosol)

2. Glycine hydroxymethyltransferase, reversible, EC 2.1.2.1
   L-Serine + 5,6,7,8-Tetrahydrofolate ⇌ Glycine + H2O + 5,10-Methylenetetrahydrofolate  (cytosol)
   Genes: k141_48_58

3. Glycine C-acetyltransferase, EC 2.3.1.29, 2.3.1.37
   Acetyl-CoA + Glycine ⇌ L-2-Amino-3-oxobutanoate + CoA  (cytosol)
   Genes: k141_43_69

4. (S)-alpha-hydroxyglutarate dehydrogenase, EC 1.1.1.272, 1.1.1.399
   (S)-2-Hydroxyglutarate + NAD+ ⇌ 2-Oxoglutarate + H+ + NADH  (cytosol)
   Genes: k141_35_182

5. D-serine dehydrogenase
   NADP+ + D-Serine ⇌ 2-Aminomalonate semialdehyde + H+ + NADPH  (cytosol)
   Genes: k141_72_165

6. L-serine dehydrogenase, EC 1.1.1.276
   NADP+ + L-Serine ⇌ 2-Aminomalonate semialdehyde + H+ + NADPH  (cytosol)
   Genes: k141_72_165

7. Homoserine dehydrogenase  NADH   irreversible, EC 1.1.1.3
   L-Aspartate 4-semialdehyde + H+ + NADH → L-Homoserine + NAD+  (cytosol)
   Genes: k141_68_128

8. Phosphoglycerate dehydrogenase, EC 1.1.1.95
   3-Phospho-D-glycerate + NAD+ → 3-Phosphohydroxypyruvate + H+ + NADH  (cytosol)
   Genes: k141_35_182 or k141_53_55 or k141_68_117 or k141_68_159

9. Phosphoserine transaminase, EC 2.6.1.52
   3-Phosphohydroxypyruvate + L-Glutamate → 2-Oxoglutarate + O-Phospho-L-serine  (cytosol)
   Genes: k141_68_160

10. Phosphoserine phosphatase (L-serine), EC 3.1.3.3
   H2O + O-Phospho-L-serine → Phosphate + L-Serine  (cytosol)
   Genes: k141_68_218

11. L-serine deaminase, EC 4.3.1.15, 4.3.1.17, 4.3.1.19
   L-Serine → Ammonium + Pyruvate  (cytosol)
   Genes: k141_35_159 or k141_62_434

12. Phospho-L-serine phosphatase (periplasmic), EC 3.1.3.3
   H2O + O-Phospho-L-serine → Phosphate + L-Serine  (periplasm)
   Genes: k141_20_44

13. D-serine deaminase, EC 4.3.1.18
   D-Serine → Ammonium + Pyruvate  (cytosol)
   Genes: k141_35_159

14. L-threonine dehydrogenase, EC 1.1.1.103
   NAD+ + L-Threonine → L-2-Amino-3-oxobutanoate + H+ + NADH  (cytosol)
   Genes: k141_62_245 or k141_66_23